Pentose and glucuronate interconversions in Escherichia coli O157 H7 str FRIK2000
Subsystem of AGORA2 Escherichia coli O157 H7 str FRIK2000, a genome-scale metabolic model of Escherichia coli O157 H7 str FRIK2000, version 2.01. It holds 14 reactions and 15 genes.

1. arabinose-5-phosphate isomerase, EC 5.3.1.13
   D-ribulose 5-phosphate(2-) <=> D-Arabinose 5-phosphate  (cytosol)
   Genes: MBRIFRIK2000_RS0126905
   MetaNetX MNXR300

2. altronate hydrolase, EC 4.2.1.7
   D-Altronate => 2-Dehydro-3-deoxy-D-gluconate + Water  (cytosol)
   Genes: MBRIFRIK2000_RS0126365
   MetaNetX MNXR686

3. 2-dehydro-3-deoxygluconokinase, EC 2.7.1.178, 2.7.1.45
   2-Dehydro-3-deoxy-D-gluconate + ATP => 2-Dehydro-3-deoxy-D-gluconate 6-phosphate + ADP + proton  (cytosol)
   Genes: MBRIFRIK2000_RS0109630

4. L-arabinose isomerase, EC 5.3.1.4
   L-arabinose <=> L-Ribulose  (cytosol)
   Genes: MBRIFRIK2000_RS0119875
   MetaNetX MNXR5440

5. glucuronate isomerase (D-glucuronate), EC 5.3.1.12
   D-glucuronate <=> D-Fructuronate  (cytosol)
   Genes: MBRIFRIK2000_RS0126370
   MetaNetX MNXR2849

6. Mannonate oxidoreductase, EC 1.1.1.57
   D-Mannonate + Nicotinamide adenine dinucleotide <=> D-Fructuronate + proton + Nicotinamide adenine dinucleotide - reduced  (cytosol)
   Genes: MBRIFRIK2000_RS0119135 or MBRIFRIK2000_RS0107810
   MetaNetX MNXR3421

7. glucuronate isomerase (D-galacturonate), EC 5.3.1.12
   D-Galacturonate <=> D-Tagaturonate  (cytosol)
   Genes: MBRIFRIK2000_RS0126370
   MetaNetX MNXR84894

8. tagaturonate reductase, EC 1.1.1.58
   D-Altronate + Nicotinamide adenine dinucleotide <=> proton + Nicotinamide adenine dinucleotide - reduced + D-Tagaturonate  (cytosol)
   Genes: MBRIFRIK2000_RS0107935
   MetaNetX MNXR4977

9. 3-keto-L-gulonate 6-phosphate decarboxylase, EC 4.1.1.85
   3-keto-L-gulonate-6-phosphate + proton => Carbon dioxide + L-Xylulose 5-phosphate  (cytosol)
   Genes: MBRIFRIK2000_RS0112115
   MetaNetX MNXR3177

10. L-ribulose-5-phosphate 3-epimerase, EC 5.1.3.22, 5.-.-.-
   L-Ribulose 5-phosphate <=> L-Xylulose 5-phosphate  (cytosol)
   Genes: 637388.3.1752_38.peg or 637388.3.2436_37.peg
   MetaNetX MNXR5347

11. D-mannonate hydrolyase, EC 4.2.1.8
   D-Mannonate => 2-Dehydro-3-deoxy-D-gluconate + Water  (cytosol)
   Genes: MBRIFRIK2000_RS0119130
   MetaNetX MNXR3617

12. L-ribulose-phosphate 4-epimerase, EC 5.1.3.4
   L-Ribulose 5-phosphate <=> D-xylulose 5-phosphate(2-)  (cytosol)
   Genes: MBRIFRIK2000_RS0119870
   MetaNetX MNXR4588

13. Rhamnulokinase, EC 2.7.1.5
   ATP + L-xylulose <=> ADP + proton + L-Xylulose 1-phosphate  (cytosol)
   Genes: MBRIFRIK2000_RS0102870
   MetaNetX MNXR73818

14. xylose isomerase, EC 5.3.1.5
   aldehydo-D-xylose <=> D-xylulose  (cytosol)
   Genes: MBRIFRIK2000_RS0109850
   MetaNetX MNXR93714

Genes: MBRIFRIK2000_RS0126905, MBRIFRIK2000_RS0126365, MBRIFRIK2000_RS0119875, MBRIFRIK2000_RS0109630, MBRIFRIK2000_RS0126370, MBRIFRIK2000_RS0112115, MBRIFRIK2000_RS0119135, MBRIFRIK2000_RS0107810, MBRIFRIK2000_RS0119130, 637388.3.1752_38.peg, 637388.3.2436_37.peg, MBRIFRIK2000_RS0119870, MBRIFRIK2000_RS0102870, MBRIFRIK2000_RS0107935, MBRIFRIK2000_RS0109850